AGORA2 Sarcina nov ERR171270: genome-scale metabolic model of Sarcina nov ERR171270 (version 2.01)
AGORA2 reconstructs the metabolism of human-associated microbes: drafts from KBase/ModelSEED refined with the DEMETER pipeline (Heinken et al. 2023, PMID 36658342).

The model has 1085 reactions, 1002 metabolites and 759 genes. Metabolites by compartment: cytosol 882, extracellular space 120.

Subsystems (reactions, genes):
- Glycerophospholipid metabolism: 176, 21
- Exchange/demand reaction: 130, 108
- Transport, extracellular: 129, 153
- Fatty acid synthesis: 77, 7
- Nucleotide interconversion: 56, 35
- Cell wall biosynthesis: 37, 17
- Glycolysis/gluconeogenesis: 30, 46
- Folate metabolism: 23, 19
- Pyrimidine synthesis: 23, 22
- Valine, leucine, and isoleucine metabolism: 22, 12
- Peptide metabolism: 18, 5
- Pyruvate metabolism: 17, 25
- Methionine and cysteine metabolism: 15, 16
- Pentose phosphate pathway: 15, 22
- Vitamin B12 metabolism: 14, 8
- Ubiquinone and other terpenoid-quinone biosynthesis: 14, 1
- Terpenoid backbone biosynthesis: 14, 10
- Arginine and proline metabolism: 13, 19
- Aminosugar metabolism: 13, 21
- Starch and sucrose metabolism: 13, 20
- Glycine, serine, alanine, and threonine metabolism: 13, 17
- Citric acid cycle: 11, 5
- Purine synthesis: 11, 10
- Histidine metabolism: 11, 13
- CoA synthesis: 10, 8
- Phenylalanine metabolism: 10, 11
- Pyrimidine catabolism: 10, 6
- NAD metabolism: 10, 8
- Purine catabolism: 9, 8
- Tryptophan metabolism: 9, 9
- Alanine and aspartate metabolism: 9, 16
- Reactions with no subsystem: 9, 13
- Fatty acid oxidation: 8, 4
- Thiamine metabolism: 8, 12
- Lysine metabolism: 7, 7
- Urea cycle: 7, 7
- Galactose metabolism: 7, 15
- Heme synthesis: 5, 5
- Fructose and mannose metabolism: 5, 7
- Glutamate metabolism: 5, 11
- Beta-alanine metabolism: 4, 2
- Nucleotide salvage pathway: 4, 5
- Cholesterol metabolism: 4, 5
- Vitamin B6 metabolism: 3, 2
- Pentose and glucuronate interconversions: 3, 3
- Butanoate metabolism: 3, 3
- Glutathione metabolism: 3, 6
- Tetrahydrobiopterin metabolism: 3, 2
- Others: 3, 4
- Vitamin B2 metabolism: 3, 3
- Glyoxylate and dicarboxylate metabolism: 3, 4
- Propanoate metabolism: 3, 6
- Tyrosine metabolism: 3, 10
- Unassigned: 3, 3
- Sulfur metabolism: 2, 4
- tRNA Charging: 2, 2
- Nitrogen metabolism: 2, 1
- ROS detoxification: 2, 3
- Aminobenzoate degradation: 1, 2
- Biotin metabolism: 1, 3
- Lipopolysaccharide biosynthesis: 1, 1
- Miscellaneous: 1, 0
- Squalene and cholesterol synthesis: 1, 1
- Naphthalene degradation: 1, 1
- Oxidative phosphorylation: 1, 2
- Plant polysaccharide degradation: 1, 1
- Biosynthesis of siderophore group nonribosomal peptides: 1, 1